AGORA2 Prevotella maculosa DSM 19339 JCM 15638: genome-scale metabolic model of Prevotella maculosa DSM 19339 JCM 15638 (version 2.01)
AGORA2 reconstructs the metabolism of human-associated microbes: drafts from KBase/ModelSEED refined with the DEMETER pipeline (Heinken et al. 2023, PMID 36658342).

The model has 990 reactions, 960 metabolites and 487 genes. Metabolites by compartment: cytoplasm 784, extracellular 88, periplasm 88.
Reactions are grouped by the subsystem they have in other AGORA2 strains.

Subsystems (reactions, genes):
- Transport, periplasmatic: 177, 0
- Exchange/demand reaction: 98, 108
- Fatty acid synthesis: 97, 12
- Glycerophospholipid metabolism: 95, 18
- Nucleotide interconversion: 45, 24
- Lipopolysaccharide biosynthesis: 30, 11
- Glycolysis/gluconeogenesis: 22, 19
- Valine, leucine, and isoleucine metabolism: 20, 11
- Folate metabolism: 20, 13
- Ubiquinone and other terpenoid-quinone biosynthesis: 19, 5
- Peptide metabolism: 18, 4
- Citric acid cycle: 15, 11
- Cell wall biosynthesis: 15, 12
- Arginine and proline metabolism: 14, 13
- Methionine and cysteine metabolism: 14, 11
- Pentose phosphate pathway: 14, 11
- Aminosugar metabolism: 13, 17
- Pentose and glucuronate interconversions: 12, 11
- Starch and sucrose metabolism: 12, 16
- Pyrimidine synthesis: 12, 17
- Terpenoid backbone biosynthesis: 12, 9
- Fructose and mannose metabolism: 12, 12
- NAD metabolism: 12, 12
- Purine synthesis: 11, 10
- Vitamin B2 metabolism: 11, 12
- Glycine, serine, alanine, and threonine metabolism: 11, 12
- Phenylalanine metabolism: 11, 10
- CoA synthesis: 10, 7
- Histidine metabolism: 10, 8
- Alanine and aspartate metabolism: 9, 10
- Respiration: 9, 2
- Pyrimidine catabolism: 9, 8
- Vitamin B6 metabolism: 8, 7
- Purine catabolism: 8, 8
- Vitamin B12 metabolism: 7, 3
- Pyruvate metabolism: 6, 7
- Galactose metabolism: 5, 12
- Glutamate metabolism: 5, 6
- Propanoate metabolism: 4, 7
- Urea cycle: 4, 3
- Nucleotide salvage pathway: 4, 3
- Plant polysaccharide degradation: 4, 1
- Drug metabolism: 4, 2
- Cholesterol metabolism: 4, 3
- Fatty acid oxidation: 3, 4
- Unassigned: 3, 2
- Tyrosine metabolism: 3, 5
- Thiamine metabolism: 3, 3
- Glutathione metabolism: 2, 4
- Heme synthesis: 2, 2
- Lysine metabolism: 2, 1
- Nucleotide sugar metabolism: 2, 4
- Glyoxylate and dicarboxylate metabolism: 2, 2
- Oxidative phosphorylation: 2, 0
- Others: 2, 2
- ROS detoxification: 2, 3
- Aminobenzoate degradation: 1, 2
- Biotin metabolism: 1, 1
- Beta-alanine metabolism: 1, 1
- Heparan sulfate degradation: 1, 2
- tRNA Charging: 1, 1
- Tetrahydrobiopterin metabolism: 1, 1
- Miscellaneous: 1, 0
- Tryptophan metabolism: 1, 1
- Sulfur metabolism: 1, 1
- Reactions with no subsystem: 1, 0